One subsystem of M_xanthus_V5_efflux_P_E_coli_1-3 (BondonMickael/M_xanthus-E_coli-Predation), a genome-scale metabolic model of an organism or community that the file does not name: 3 reactions and 3 genes.
The model file names no subsystems; reactions are grouped by the subsystem or pathway that their identifiers have in BiGG, VMH, KEGG or MetaCyc, so a group may be only a fragment of its pathway.

1. UDP-N-acetylmuramate:L-alanine ligase (ADP-forming), EC 6.3.2.8
   L-Alanine + ATP + UDP-MurNAc => ADP + H+ + Phosphate + UDP-N-acetylmuramoyl-L-alanine  (cytosol)
   Genes: MXAN_5603 or MXAN_5603
   Rhea 23375, 23373; KEGG R03193; MetaNetX MNXR141984, MNXR138901

2. UDP-N-acetylmuramoyl-L-alanine:D-glutamate ligase(ADP-forming), EC 6.3.2.9
   ATP + D-Glutamate + UDP-N-acetylmuramoyl-L-alanine => ADP + H+ + Phosphate + UDP-N-acetylmuramoyl-L-alanyl-D-glutamate  (cytosol)
   Genes: MXAN_5606 or MXAN_5606
   Rhea 16430, 16432; KEGG R02783; MetaNetX MNXR138900, MNXR105038

3. glutamate racemase [c], EC 5.1.1.3
   L-Glutamate <=> D-Glutamate  (cytosol)
   Genes: MXAN_5751
   Rhea 12816; KEGG R00260; MetaNetX MNXR100288

Subsystem: D-Glutamine and D-glutamate metabolism